Folate metabolism in Enterococcus faecalis RMC1
Subsystem of AGORA2 Enterococcus faecalis RMC1, a genome-scale metabolic model of Enterococcus faecalis RMC1, version 2.01. It holds 22 reactions and 15 genes.

- chorismate + L-glutamine => 4-amino-4-deoxychorismate + L-glutamate in the cytosol. 4-amino-4-deoxychorismate synthase (EC 2.6.1.85), no gene assigned.
- 4-amino-4-deoxychorismate => 4-Aminobenzoate + proton + Pyruvate in the cytosol. 4-aminobenzoate synthase (EC 4.1.3.38), no gene assigned.
- 2-Amino-4-hydroxy-6-hydroxymethyl-7,8-dihydropteridine + 4-Aminobenzoate => Dihydropteroate + Water in the cytosol. dihydropteroate synthase (EC 2.5.1.15), encoded by WO5_RS19615.
- ATP + Dihydropteroate + L-glutamate => ADP + 7,8-Dihydrofolate + proton + hydrogenphosphate in the cytosol. dihydrofolate synthase (EC 6.3.2.12), encoded by 1169299.3.2752_11_19.peg.
- 7,8-Dihydrofolate + Nicotinamide adenine dinucleotide phosphate <=> Folate + Nicotinamide adenine dinucleotide phosphate - reduced in the cytosol. dihydrofolate reductase (EC 1.5.1.3), encoded by WO5_RS12395.
- 7,8-Dihydrofolate + proton + Nicotinamide adenine dinucleotide phosphate - reduced <=> Nicotinamide adenine dinucleotide phosphate + 5,6,7,8-Tetrahydrofolate in the cytosol. Dihydrofolate Reductase (EC 1.5.1.3), encoded by 1169299.3.1612_12.peg or 1169299.3.308_12.peg.
- ATP + L-glutamate + 5,6,7,8-Tetrahydrofolate => ADP + proton + hydrogenphosphate + Tetrahydrofolyl-[Glu](2) in the cytosol. TetrahydrofolateL-glutamate gamma-ligase (ADP-forming) (EC 6.3.2.17), encoded by 1169299.3.2752_11_19.peg.
- ATP + Formate + 5,6,7,8-Tetrahydrofolate => 10-Formyltetrahydrofolate + ADP + hydrogenphosphate in the cytosol. Formate-Tetrahydrofolate Ligase (EC 6.3.2.17), encoded by WO5_RS13090.
- 10-Formyltetrahydrofolate + ATP + 4 L-glutamate => 10-formyltetrahydrofolate-[Glu](5) + ADP + 3 Water + proton + hydrogenphosphate in the cytosol. Folylpolyglutamate Synthetase (10Fthf) (EC 6.3.2.17), encoded by WO5_RS18155 and WO5_RS18155.
- Water + 5,10-Methenyltetrahydrofolate <=> 10-Formyltetrahydrofolate + proton in the cytosol. Methenyltetrahydrofolate Cyclohydrolase (EC 3.5.4.9), encoded by WO5_RS13090 or (WO5_RS09220 and WO5_RS09220).
- 2-Amino-4-hydroxy-6-hydroxymethyl-7,8-dihydropteridine diphosphate + 4-Aminobenzoate => Dihydropteroate + Diphosphate in the cytosol. dihydropteroate synthase (EC 2.5.1.15), encoded by 1169299.3.3040.peg.
- 7,8-dihydroneopterin 3-triphosphate(4-) + 3 Water => Dihydroneopterin + 2 proton + 3 hydrogenphosphate in the cytosol. alkaline phosphatase (Dihydroneopterin) (EC 3.1.3.1), encoded by WO5_RS18275.
- Dihydroneopterin => 2-Amino-4-hydroxy-6-hydroxymethyl-7,8-dihydropteridine + glycolaldehyde in the cytosol. dihydroneopterin aldolase (EC 4.1.2.25), encoded by 1169299.3.3044_7.peg.
- 2-Amino-4-hydroxy-6-hydroxymethyl-7,8-dihydropteridine + ATP => 2-Amino-4-hydroxy-6-hydroxymethyl-7,8-dihydropteridine diphosphate + AMP + proton in the cytosol. 2-amino-4-hydroxy-6-hydroxymethyldihydropteridine diphosphokinase (EC 2.7.6.3), encoded by 1169299.3.3043.peg.
- meso-2,6-Diaminoheptanedioate + Water + Nicotinamide adenine dinucleotide phosphate <=> proton + L-2-Amino-6-oxopimelate + Nicotinamide adenine dinucleotide phosphate - reduced + Ammonium in the cytosol. Meso-diaminopimelate D-dehydrogenase (EC 1.4.1.16), encoded by 1169299.3.1539.peg.
- 5-formyltetrahydrofolate(2-) + ATP => ADP + 5,10-Methenyltetrahydrofolate + hydrogenphosphate in the cytosol. 5-Formethyltetrahydrofolate Cyclo-Ligase (EC 6.3.3.2), encoded by WO5_RS17480.
- 5,10-Methylenetetrahydrofolate + Nicotinamide adenine dinucleotide phosphate <=> 5,10-Methenyltetrahydrofolate + Nicotinamide adenine dinucleotide phosphate - reduced in the cytosol. Methylenetetrahydrofolate Dehydrogenase (NADP) (EC 1.5.1.5), encoded by WO5_RS09220 and WO5_RS09220.
- 5-Methyltetrahydrofolate + Nicotinamide adenine dinucleotide phosphate <=> 2 proton + 5,10-Methylenetetrahydrofolate + Nicotinamide adenine dinucleotide phosphate - reduced in the cytosol. methylenetetrahydrofolate reductase NADPH2 (EC 1.5.1.20), no gene assigned.
- GTP + Water => Formamidopyrimidine nucleoside triphosphate in the cytosol. GTP 7, 8-8, 9-Dihydrolase (EC 3.5.4.16), encoded by WO5_RS19625.
- Formamidopyrimidine nucleoside triphosphate + Water => 2,5-Diaminopyrimidine nucleoside triphosphate + Formate + proton in the cytosol. Formamidopyrimidine Nucleoside Triphosphate 7, 8-8, 9-Dihydrolase (EC 3.5.4.16), encoded by WO5_RS19625.
- 2,5-Diaminopyrimidine nucleoside triphosphate => 2,5-Diamino-6-(5-triphosphoryl-3,4-trihydroxy-2-oxopentyl)- amino-4-oxopyrimidine in the cytosol. GTP 7, 8-8, 9-Dihydrolase (EC 3.5.4.16), encoded by WO5_RS19625.
- 7,8-dihydroneopterin 3-triphosphate(4-) + Water => 2,5-Diamino-6-(5-triphosphoryl-3,4-trihydroxy-2-oxopentyl)- amino-4-oxopyrimidine in the cytosol. 2-Amino-4-Hydroxy-6- (Erythro-1, 2, 3-Trihydroxypropyl) Dihydropteridine Triphosphate 7, 8-8, 9-Dihydrolase (EC 3.5.4.16), encoded by WO5_RS19625.

Genes: WO5_RS18275, 1169299.3.1539.peg, WO5_RS12395, 1169299.3.1612_12.peg, 1169299.3.308_12.peg, 1169299.3.2752_11_19.peg, 1169299.3.3044_7.peg, WO5_RS19615, 1169299.3.3040.peg, WO5_RS18155, WO5_RS17480, WO5_RS13090, 1169299.3.3043.peg, WO5_RS09220, WO5_RS19625